KBase model GCF_000012885.1: D-Glutamine and D-glutamate metabolism
Organism: Syntrophotalea carbinolica DSM 2380
3 reactions and 3 genes.
The model file names no subsystems; reactions are grouped by the subsystem or pathway that their identifiers have in BiGG, VMH, KEGG or MetaCyc, so a group may be only a fragment of its pathway.

1. UDP-N-acetylmuramate:L-alanine ligase (ADP-forming), EC 6.3.2.8
   ATP + L-Alanine + UDP-MurNAc => ADP + Phosphate + H+ + UDP-N-acetylmuramoyl-L-alanine  (cytosol)
   Genes: PCAR_RS12060

2. UDP-N-acetylmuramoyl-L-alanine:D-glutamate ligase(ADP-forming), EC 6.3.2.9
   ATP + D-Glutamate + UDP-N-acetylmuramoyl-L-alanine => ADP + Phosphate + H+ + UDP-N-acetylmuramoyl-L-alanyl-D-glutamate  (cytosol)
   Genes: PCAR_RS12075

3. glutamate racemase, EC 5.1.1.3
   L-Glutamate <=> D-Glutamate  (cytosol)
   Genes: PCAR_RS14805

Genes: PCAR_RS12060, PCAR_RS12075, PCAR_RS14805